One subsystem of YL31 (AGStecher/OMM12-Resource), a genome-scale metabolic model of Flavonifractor plautii: 3 reactions.

1. ATP:D-glucose 6-phosphotransferase, EC 2.7.1.1, 2.7.1.2
   D-Glucose + ATP → H+ + ADP + D-glucose-6-phosphate  (cytosol)
   KEGG R00299; MetaNetX MNXR100612

2. ATP:beta-D-glucose 6-phosphotransferase, EC 2.7.1.1, 2.7.1.2
   ATP + beta-D-Glucose → H+ + ADP + beta-D-Glucose 6-phosphate  (cytosol)
   KEGG R01600; MetaNetX MNXR107081

3. ATP:alpha-D-glucose 6-phosphotransferase, EC 2.7.1.1, 2.7.1.2
   ATP + ALPHA-D-GLUCOSE → H+ + ADP + 6-O-phosphonato-alpha-D-glucopyranose  (cytosol)

Subsystem: trehalose degradation II (cytosolic)